AGORA2 Escherichia coli P0298942 4: ROS detoxification
Organism: Escherichia coli P0298942 4
3 reactions and 6 genes.

reaction | equation | compartment | EC | gene rule | PMID
SPODM: Superoxide Dismutase | 2 proton + 2 superoxide -> Hydrogen peroxide + O2 | cytosol | 1.15.1.1 | ECP02989424_RS23295 or ECP02989424_RS10955 or ECP02989424_RS10905 | -
THIORDXi: hydrogen peroxide reductase (thioredoxin) | Hydrogen peroxide + Reduced thioredoxin -> 2 Water + Oxidized thioredoxin | cytosol | 1.11.1.7 | ECP02989424_RS22630 | -
r0010: Hydrogen-Peroxide:Hydrogen-Peroxide Oxidoreductase Ec:1.11.1.6 | 2 Hydrogen peroxide -> 2 Water + O2 | cytosol | 1.11.1.6 | ECP02989424_RS11365 or ECP02989424_RS23480 | -